A KEGG organism pathway
Organism: Pseudomonas trivialis (Prokaryotes > Bacteria > other Gammaproteobacteria > Pseudomonas)
Projected from a reference pathway through KEGG orthologs, so not all of it need apply to this organism.

Reaction sequence 1:
(1) Sulfate => Adenylyl sulfate. ATP + Sulfate <=> Diphosphate + Adenylyl sulfate (R00529, EC 2.7.7.4). Catalysed by bifunctional enzyme CysN/CysC: AA957_10215; sulfate adenylyltransferase subunit 2: AA957_10225.
(2) Adenylyl sulfate => 3'-Phosphoadenylyl sulfate. ATP + Adenylyl sulfate <=> ADP + 3'-Phosphoadenylyl sulfate (R00509, EC 2.7.1.25). Catalysed by adenylylsulfate kinase: AA957_04375, AA957_11660; bifunctional enzyme CysN/CysC: AA957_10215.
(3) 3'-Phosphoadenylyl sulfate => Sulfite. Thioredoxin + 3'-Phosphoadenylyl sulfate <=> Thioredoxin disulfide + Sulfite + Adenosine 3',5'-bisphosphate (R02021, EC 1.8.4.8). Catalysed by phosphoadenosine phosphosulfate reductase: AA957_21625.
(4) Sulfite => Hydrogen sulfide. Hydrogen sulfide + 3 NADP+ + 3 H2O <=> Sulfite + 3 NADPH + 3 H+ (R00858, EC 1.8.1.2). Catalysed by sulfite reductase (NADPH) flavoprotein alpha-component: AA957_09945, AA957_27895; sulfite reductase (NADPH) hemoprotein beta-component: AA957_01965, AA957_29175.

Further reactions:
  Thiosulfate => Sulfate. Thiosulfate + 5 H2O + 8 Ferricytochrome c <=> 2 Sulfate + 8 Ferrocytochrome c + 10 H+ (R10151). Catalysed by sulfur-oxidizing protein SoxY: AA957_04155.
  Hydrogen sulfide => L-Cysteine. O-Acetyl-L-serine + Hydrogen sulfide <=> L-Cysteine + Acetate (R00897, EC 2.5.1.47). Catalysed by cysteine synthase: AA957_06415, AA957_07450, AA957_21705.

Name of this pathway: Sulfur cycle - Pseudomonas trivialis
KEGG pathway ptv01320
Class: Pathway map

Modules complete in this genome:
  Cysteine biosynthesis, serine => cysteine (M00021)
  Assimilatory sulfate reduction, sulfate => H2S (M00176)
